Tyrosine metabolism - Salmonella bongori N268-08
KEGG pathway sbz00350
Organism: Salmonella bongori N268-08 (Prokaryotes > Bacteria > Enterobacteria > Salmonella)
Derived from the reference map by orthology, which does not show that the pathway is active here.
Class: Metabolism > Amino acid metabolism

Homoprotocatechuate degradation, homoprotocatechuate => 2-oxohept-3-enedioate (module M00533, complete in this genome)
(1) 3,4-Dihydroxyphenylacetate <=> 2-Hydroxy-5-carboxymethylmuconate semialdehyde. 3,4-Dihydroxyphenylacetate + Oxygen <=> 2-Hydroxy-5-carboxymethylmuconate semialdehyde (R03303, EC 1.13.11.15). Catalysed by 3,4-dihydroxyphenylacetate 2,3-dioxygenase: A464_1043.
(2) 2-Hydroxy-5-carboxymethylmuconate semialdehyde <=> 5-Carboxymethyl-2-hydroxymuconate. 2-Hydroxy-5-carboxymethylmuconate semialdehyde + NAD+ + H2O <=> 5-Carboxymethyl-2-hydroxymuconate + NADH + H+ (R04418, EC 1.2.1.60). Catalysed by 5-carboxymethyl-2-hydroxymuconic-semialdehyde dehydrogenase: A464_1042.
(3) 5-Carboxymethyl-2-hydroxymuconate <=> 5-Carboxy-2-oxohept-3-enedioate (R04379, EC 5.3.3.10). Catalysed by 5-carboxymethyl-2-hydroxymuconate isomerase: A464_1044.
(4) 5-Carboxy-2-oxohept-3-enedioate => 2-Hydroxyhepta-2,4-dienedioate. 5-Carboxy-2-oxohept-3-enedioate <=> 2-Hydroxyhepta-2,4-dienedioate + CO2 (R04380, EC 4.1.1.68). Catalysed by 5-oxopent-3-ene-1,2,5-tricarboxylate decarboxylase / 2-hydroxyhepta-2,4-diene-1,7-dioate isomerase: A464_1041.
(5) 2-Hydroxyhepta-2,4-dienedioate <=> 2-Oxohept-3-enedioate. 2-Oxohept-3-enedioate <=> 2-Hydroxyhepta-2,4-dienedioate (R04134, EC 5.3.3.-). Catalysed by 5-oxopent-3-ene-1,2,5-tricarboxylate decarboxylase / 2-hydroxyhepta-2,4-diene-1,7-dioate isomerase: A464_1041.

Further reactions
  L-Tyrosine <=> 3-(4-Hydroxyphenyl)pyruvate. L-Tyrosine + 2-Oxoglutarate <=> 3-(4-Hydroxyphenyl)pyruvate + L-Glutamate (R00734, EC 2.6.1.1, 2.6.1.57, 2.6.1.9). Catalysed by aspartate aminotransferase: A464_926; histidinol-phosphate aminotransferase: A464_2201; aromatic-amino-acid transaminase: A464_4240.
  4-Maleylacetoacetate <=> 4-Fumarylacetoacetate (R03181, EC 5.2.1.2). Catalysed by maleylacetoacetate isomerase: A464_2300.
  2,5-Dihydroxybenzoate => Maleylpyruvate. 2,5-Dihydroxybenzoate + Oxygen <=> Maleylpyruvate (R02656, EC 1.13.11.4). Catalysed by gentisate 1,2-dioxygenase: A464_2302.
  3-Fumarylpyruvate => Pyruvate + Fumarate. 3-Fumarylpyruvate + H2O <=> Fumarate + Pyruvate (R01085, EC 3.7.1.20). Catalysed by fumarylpyruvate hydrolase: A464_2301.
  4-Hydroxyphenylacetate => 3,4-Dihydroxyphenylacetate. 4-Hydroxyphenylacetate + Oxygen + NADH + H+ <=> 3,4-Dihydroxyphenylacetate + NAD+ + H2O (R02698, EC 1.14.14.9). Catalysed by 4-hydroxyphenylacetate 3-monooxygenase: A464_1038; flavin reductase (NADH): A464_1037.
  2-Hydroxyhepta-2,4-dienedioate => 2,4-Dihydroxyhept-2-enedioate. 2-Hydroxyhepta-2,4-dienedioate + H2O <=> 2,4-Dihydroxyhept-2-enedioate (R06897, EC 4.2.1.-). Catalysed by 2-oxo-hept-3-ene-1,7-dioate hydratase: A464_1045.
  2,4-Dihydroxyhept-2-enedioate => Succinate semialdehyde. Succinate semialdehyde + Pyruvate <=> 2,4-Dihydroxyhept-2-enedioate (R01647, EC 4.1.2.52). Catalysed by 4-hydroxy-2-oxoheptanedioate aldolase: A464_1046.
  Succinate semialdehyde => Succinate. Succinate semialdehyde + NAD+ + H2O <=> Succinate + NADH + H+ (R00713, EC 1.2.1.16). Catalysed by succinate-semialdehyde dehydrogenase / glutarate-semialdehyde dehydrogenase: A464_2812, A464_4570.
  Succinate semialdehyde => Succinate. Succinate semialdehyde + NADP+ + H2O <=> Succinate + NADPH + H+ (R00714, EC 1.2.1.16, 1.2.1.79). Catalysed by succinate-semialdehyde dehydrogenase / glutarate-semialdehyde dehydrogenase: A464_2812, A464_4570.
  2-Oxohept-3-enedioate => 2,4-Dihydroxyhept-2-enedioate. 2-Oxohept-3-enedioate + H2O <=> 2,4-Dihydroxyhept-2-enedioate (R04132, EC 4.2.1.-). Catalysed by 2-oxo-hept-3-ene-1,7-dioate hydratase: A464_1045.
  3-Hydroxyphenylacetate => 3,4-Dihydroxyphenylacetate. 3-Hydroxyphenylacetate + Oxygen + NADH + H+ <=> 3,4-Dihydroxyphenylacetate + NAD+ + H2O (R03299, EC 1.14.14.9). Catalysed by 4-hydroxyphenylacetate 3-monooxygenase: A464_1038; flavin reductase (NADH): A464_1037.
  3,4-Dihydroxyphenylethyleneglycol <=> 3,4-Dihydroxymandelaldehyde. 3,4-Dihydroxyphenylethyleneglycol + NAD+ <=> 3,4-Dihydroxymandelaldehyde + NADH + H+ (R04880, EC 1.1.1.1). Catalysed by alcohol dehydrogenase: A464_4084; S-(hydroxymethyl)glutathione dehydrogenase / alcohol dehydrogenase: A464_1664; acetaldehyde dehydrogenase / alcohol dehydrogenase: A464_1847; alcohol dehydrogenase, propanol-preferring: A464_1590; alcohol dehydrogenase: A464_3753.

Modules complete in this genome
  Homoprotocatechuate degradation, homoprotocatechuate => 2-oxohept-3-enedioate (M00533)
